Pyruvate metabolism in Salmonella enterica subsp enterica serovar Montevideo str 609460
Subsystem of AGORA2 Salmonella enterica subsp enterica serovar Montevideo str 609460, a genome-scale metabolic model of Salmonella enterica subsp enterica serovar Montevideo str 609460, version 2.01. It holds 34 reactions and 64 genes.

1. S-(2-Hydroxyacyl)glutathione hydrolase (2HAGH)
   H2O + S-(2-Hydroxyacyl)glutathione <=> 2-Hydroxy carboxylate + Reduced glutathione  (cytosol)
   Genes: WP_000286116.1

2. Lactoylglutathione Lyase (LGTHL), EC 4.4.1.5
   Reduced glutathione + methylglyoxal => (R)-S-lactoylglutathionate(1-)  (cytosol)
   Genes: WP_001237787.1 or SEEM460_RS34620
   Rhea 19072; KEGG R02530; MetaNetX MNXR100355

3. Hydroxyacylglutathione Hydrolase (GLYOX), EC 3.1.2.6
   H2O + (R)-S-lactoylglutathionate(1-) => Reduced glutathione + H+ + D-lactate  (cytosol)
   Genes: (SEEM460_RS32445 or WP_001052774.1) or WP_000286116.1
   Rhea 25248; KEGG R01736; MetaNetX MNXR100353

4. D-Lactate dehydrogenase irreversible (D_LACD), EC 1.1.2.4, 1.1.2.5
   2 Ferricytochrome c + D-lactate => 2 Ferrocytochrome C + 2 H+ + Pyruvate  (cytosol)
   Genes: SEEM460_RS28695 or WP_000095228.1 or SEEM460_RS24005
   MetaNetX MNXR68632

5. 2-aceto-2-hydroxybutanoate synthase (ACHBS), EC 2.2.1.6
   2-Oxobutanoate + H+ + Pyruvate => (S)-2-Aceto-2-hydroxybutanoate + CO2  (cytosol)
   Genes: WP_000168439.1
   MetaNetX MNXR76182

6. acetylenedicarboxylate carboxy-lyase (pyruvate-forming) (ACTLDCCL)
   Acetylenedicarboxylate + H2O + H+ <=> CO2 + Pyruvate  (cytosol)
   Genes: WP_001173261.1

7. D-Lactate Dehydrogenase (LDH_D), EC 1.1.1.28
   D-lactate + NAD+ <=> H+ + NADH + Pyruvate  (cytosol)
   Genes: (SEEM460_RS24005 or WP_000095228.1 or SEEM460_RS28695) or (SEEM460_RS24005 or WP_000095228.1 or SEEM460_RS28695)
   Rhea 16372; KEGG R00704; MetaNetX MNXR101037

8. pyruvate formate lyase (PFL), EC 2.3.1.54
   CoA + Pyruvate => Acetyl-CoA + Formate  (cytosol)
   Genes: (SEEM460_RS34845 or SEEM460_RS25490 or SEEM460_RS26405) or (SEEM460_RS25485 or SEEM460_RS34835)
   MetaNetX MNXR4175

9. acetaldehyde dehydrogenase (acetylating) (ACALD), EC 1.2.1.10
   Acetaldehyde + CoA + NAD+ <=> Acetyl-CoA + H+ + NADH  (cytosol)
   Genes: SEEM460_RS25540 or SEEM460_RS42550
   MetaNetX MNXR353

10. Acetyl-CoA:carbon-dioxide ligase (ADP-forming) (ACCOACL), EC 6.4.1.2
   Acetyl-CoA + Carboxybiotin-carboxyl-carrier protein => Holocarboxylase (biotin covalent bound to Lys residue of apoC) + Malonyl-CoA  (cytosol)
   Genes: SEEM460_RS44010 and SEEM460_RS26640
   MetaNetX MNXR48676

11. Pyruvate-flavodoxin oxidoreductase (EC 1.2.7.-) (POR4), EC 1.2.7.1
   Acetyl-CoA + CO2 + Reduced ferredoxin <=> CoA + Oxidized ferredoxin + H+ + Pyruvate  (cytosol)
   Genes: SEEM460_RS45655 or WP_001560978.1 or SEEM460_RS28680
   MetaNetX MNXR84837

12. pyruvate oxidase (POX), EC 1.2.2.2
   H2O + Pyruvate + Ubiquinone-8 => Acetate + CO2 + Ubiquinol-8  (cytosol)
   Genes: SEEM460_RS34335
   MetaNetX MNXR55841

13. acetate kinase (ACKr), EC 2.7.2.1
   Acetate + ATP <=> Acetyl phosphate + ADP  (cytosol)
   Genes: (SEEM460_RS26490 or WP_000095689.1 or SEEM460_RS26410 or WP_000120646.1) or (WP_001001855.1 or SEEM460_RS26410)
   MetaNetX MNXR390

14. acylphosphatase (2) (ACYP_2), EC 3.6.1.7
   Acetyl phosphate + H2O => Acetate + H+ + phosphate  (cytosol)
   Genes: SEEM460_RS35120
   MetaNetX MNXR461

15. Pyrophosphate:acetate phosphotransferase (PPIACPT)
   Acetate + Diphosphate => Acetyl phosphate + phosphate  (cytosol)
   Genes: WP_000428751.1 or SEEM460_RS40440
   MetaNetX MNXR8294

16. phosphotransacetylase (PTAr), EC 2.3.1.8
   Acetyl-CoA + phosphate <=> Acetyl phosphate + CoA  (cytosol)
   Genes: WP_000086692.1 or WP_000582934.1 or SEEM460_RS26495
   MetaNetX MNXR4502

17. pyruvate decarboxylase (PYRDC), EC 4.1.1.1
   H+ + Pyruvate => Acetaldehyde + CO2  (cytosol)
   Genes: SEEM460_RS31640 or SEEM460_RS31640
   MetaNetX MNXR4550

18. pyruvate oxidase (PYROX), EC 1.2.3.3
   H+ + O2 + phosphate + Pyruvate => Acetyl phosphate + CO2 + Hydrogen peroxide  (cytosol)
   Genes: WP_000815324.1
   MetaNetX MNXR4372

19. D-lactate dehydrogenase (LDH_D2), EC 1.1.2.4
   D-lactate + Ubiquinone-8 => Pyruvate + Ubiquinol-8  (cytosol)
   Genes: SEEM460_RS24005 or WP_000095228.1 or SEEM460_RS28695
   MetaNetX MNXR69308

20. L-Citramalyl-CoA hydro-lyase (3SCITMCOAHL)
   (3S)-citramalyl-CoA(5-) <=> H2O + itaconyl-CoA(5-)  (cytosol)
   Genes: SEEM460_RS24785

21. aldehyde dehydrogenase (aminoacetaldehyde, nad[c]) (AACGLYDH), EC 1.2.1.3
   Aminoacetaldehyde + H2O + NAD+ <=> Glycine + 2 H+ + NADH  (cytosol)
   Genes: WP_000183988.1 or SEEM460_RS36115 or WP_000153505.1 or WP_031624344.1
   MetaNetX MNXR27865

22. (R)-Acetoin racemase (ACTNR)
   (R)-Acetoin <=> (S)-Acetoin  (cytosol)
   Genes: SEEM460_RS39465 or WP_000816283.1 or SEEM460_RS45050

23. 2-Oxogluterate synthase (AKGS), EC 1.2.4.2, 1.8.1.4, 2.3.1.61
   CO2 + NADH + Succinyl-CoA => 2-Oxoglutarate + CoA + NAD+  (cytosol)
   Genes: SEEM460_RS37775 or SEEM460_RS37780 or WP_000972971.1
   MetaNetX MNXR595

24. alcohol dehydrogenase (glycerol) (ALCD19), EC 1.1.1.1
   D-Glyceraldehyde + H+ + NADH <=> Glycerol + NAD+  (cytosol)
   Genes: SEEM460_RS25540 or WP_000864935.1 or SEEM460_RS36695 or SEEM460_RS40345 or WP_000152572.1
   MetaNetX MNXR68334

25. 2-Hydroxyethylenedicarboxylate hydro-lyase (HEDCHL)
   enol-Oxaloacetate <=> Acetylenedicarboxylate + H2O  (cytosol)
   Genes: WP_001173261.1

26. Lactaldehyde Dehydrogenase (LCADi), EC 1.2.1.22
   H2O + (S)-lactaldehyde + NAD+ => 2 H+ + L-lactate + NADH  (cytosol)
   Genes: SEEM460_RS41715 or SEEM460_RS44870
   Rhea 14280; KEGG R01446; MetaNetX MNXR101018

27. S lactate acetaldehyde lyase formate forming (LACL)
   L-lactate => Acetaldehyde + Formate  (cytosol)
   Genes: SEEM460_RS42750

28. L-Lactate dehydrogenase, irreversible (L_LACD)
   2 Ferricytochrome c + L-lactate => 2 Ferrocytochrome C + 2 H+ + Pyruvate  (cytosol)
   Genes: SEEM460_RS44110

29. L-Lactate dehydrogenase (ubiquinone) (L_LACD2), EC 1.1.2.3
   L-lactate + Ubiquinone-8 => Pyruvate + Ubiquinol-8  (cytosol)
   Genes: SEEM460_RS44110
   MetaNetX MNXR55668

30. L-Lactate dehydrogenase (menaquinone) (L_LACD3), EC 1.1.2.3
   L-lactate + Menaquinone 8 => Menaquinol 8 + Pyruvate  (cytosol)
   Genes: SEEM460_RS44110
   MetaNetX MNXR69304

31. Lactaldehyde reductase (glycolaldehyde) (LCAR2)
   glycolaldehyde + H+ + NADH <=> 1,2-Ethanediol + NAD+  (cytosol)
   Genes: SEEM460_RS24590 or WP_000009253.1 or WP_000013555.1
   MetaNetX MNXR14888

32. Malic Enzyme (NADP) (ME2), EC 1.1.1.40
   L-malate + NADP+ => CO2 + NADPH + Pyruvate  (cytosol)
   Genes: WP_000344300.1 or SEEM460_RS42590
   Rhea 18256; KEGG R00216; MetaNetX MNXR101443

33. Methylglyoxal Synthase (MGSA), EC 4.2.3.3
   Dihydroxyacetone phosphate => methylglyoxal + phosphate  (cytosol)
   Genes: SEEM460_RS35085 or WP_000424187.1
   Rhea 17940; KEGG R01016; MetaNetX MNXR101551

34. phosphoenolpyruvate carboxylase (PPC), EC 4.1.1.31
   CO2 + H2O + Phosphoenolpyruvate => H+ + Oxaloacetate + phosphate  (cytosol)
   Genes: SEEM460_RS45205 or WP_001005549.1